Generated by homology with MetaCyc database (JunGeng/Microbiota-D3): pyruvate fermentation to butanol II (engineered)
Organism: Ligilactobacillus salivarius UCC118
3 reactions and 2 genes.

1. butanol dehydrogenase;butyraldehyde reductase
   butan-1-ol + NAD+ ⇌ butan-1-al + NADH + H+  (system)
   Genes: YP_536790.1

2. butanal dehydrogenase, EC 1.2.1.57
   butan-1-al + CoA + NAD(P)+ ⇌ butanoyl-CoA + NADH-P-OR-NOP + H+  (system)
   Genes: YP_536790.1

3. acetyl-CoA C-acetyltransferase;acetoacetyl-CoA thiolase;acetyl-CoA acetyltransferase;acetoacetyl-CoA beta-ketothiolase, EC 2.3.1.9
   2 acetyl-CoA ⇌ acetoacetyl-CoA + CoA  (system)
   Genes: YP_535122.1

Genes: YP_536790.1, YP_535122.1